Lactobacillus kunkeei strain LMbo (Tjmoutinho/Lactobacillus): Pantothenate and CoA biosynthesis
Organism: Apilactobacillus kunkeei
10 reactions and 5 genes.
The model file names no subsystems; reactions are grouped by the subsystem or pathway that their identifiers have in BiGG, VMH, KEGG or MetaCyc, so a group may be only a fragment of its pathway.

1. ATP:pantothenate 4'-phosphotransferase, EC 2.7.1.33
   ATP + PAN <=> ADP + H+ + 4-phosphopantothenate  (cytosol)
   Genes: 148814_._13_._peg_._1042 or 148814_._13_._peg_._1042

2. (R)-4'-Phosphopantothenate:L-cysteine ligase, EC 6.3.2.5
   CTP + L-Cysteine + 4-phosphopantothenate => PPi + CMP + 2 H+ + (R)-4'-Phosphopantothenoyl-L-cysteine  (cytosol)
   Genes: 148814_._13_._peg_._714

3. ATP:pantothenate 4'-phosphotransferase, EC 2.7.1.33
   ATP + N-Pantothenoylcysteine <=> ADP + H+ + (R)-4'-Phosphopantothenoyl-L-cysteine  (cytosol)
   Genes: 148814_._13_._peg_._1042

4. N-[(R)-4'-Phosphopantothenoyl]-L-cysteine carboxy-lyase, EC 4.1.1.36
   H+ + (R)-4'-Phosphopantothenoyl-L-cysteine => CO2 + Phosphopantetheine  (cytosol)
   Genes: 148814_._13_._peg_._714 and 148814_._13_._peg_._714

5. ATP:pantetheine-4'-phosphate adenylyltransferase, EC 2.7.7.3
   ATP + Phosphopantetheine <=> PPi + Dephospho-CoA  (cytosol)
   Genes: 148814_._13_._peg_._872

6. ATP:pantothenate 4'-phosphotransferase, EC 2.7.1.33, 2.7.1.34
   ATP + Pantetheine <=> ADP + H+ + Phosphopantetheine  (cytosol)
   Genes: 148814_._13_._peg_._1042

7. (R)-4'-Phosphopantothenate:L-cysteine ligase, EC 6.3.2.5, 6.3.2.51
   ATP + L-Cysteine + 4-phosphopantothenate => PPi + AMP + 2 H+ + (R)-4'-Phosphopantothenoyl-L-cysteine  (cytosol)
   Genes: 148814_._13_._peg_._714

8. (R)-Pantoate:NADP+ 2-oxidoreductase, EC 1.1.1.169
   NADP + Pantoate <=> NADPH + H+ + 2-Dehydropantoate  (cytosol)
   Genes: 148814_._13_._peg_._651 or 148814_._13_._peg_._651

9. 5,10-Methylenetetrahydrofolate:3-methyl-2-oxobutanoate hydroxymethyltransferase, EC 2.1.2.11
   H2O + 3-Methyl-2-oxobutanoate + 5-10-Methylenetetrahydrofolate <=> Tetrahydrofolate + 2-Dehydropantoate  (cytosol)
   Genes: 148814_._13_._peg_._1278

10. CoA:apo-[acyl-carrier-protein] pantetheinephosphotransferase, EC 2.7.8.-, 2.7.8.7
   CoA + apo-ACP => Adenosine 3-5-bisphosphate + ACP  (cytosol)